One subsystem of Path2Models BMID000000140539, a genome-scale metabolic model of Weissella koreensis (strain KACC 15510): 3 reactions and 2 genes.
The model assigns no subsystems; reactions are grouped by the KEGG pathway of their KEGG reaction, so a group may be only a fragment of its pathway. Arrows are two-way because the pipeline did not curate directions.

reaction | equation | compartment | EC | gene rule | PMID
Acetyl-CoA:acetyl-CoA C-acetyltransferase | CoA + acetoacetyl-CoA(4-) <=> 2 acetyl-CoA(4-) | intracellular | 2.3.1.16, 2.3.1.9 | WKK_RS06690 [WKK_06520] | -
acetyl-CoA:acetoacetyl-CoA C-acetyltransferase (thioester-hydrolysing, carboxymethyl-forming) | H(+) + CoA + (3S)-3-hydroxy-3-methylglutaryl-CoA(5-) <=> acetoacetyl-CoA(4-) + H2O + acetyl-CoA(4-) | intracellular | 2.3.3.10, 4.1.3.5 | WKK_RS05900 [WKK_05715] | -
(S)-3-hydroxy-3-methylglutaryl-CoA acetoacetate-lyase (acetyl-CoA-forming) | acetoacetate + acetyl-CoA(4-) <=> (3S)-3-hydroxy-3-methylglutaryl-CoA(5-) | intracellular | 4.1.3.4 | - | -

Subsystem: Synthesis and degradation of ketone bodies